One subsystem of Lactobacillus acetotolerans strain UBA5427 (Tjmoutinho/Lactobacillus), a genome-scale metabolic model of Lactobacillus acetotolerans: 3 reactions and 1 gene.
The model file names no subsystems; reactions are grouped by the subsystem or pathway that their identifiers have in BiGG, VMH, KEGG or MetaCyc, so a group may be only a fragment of its pathway.

1. 4-hydroxy-5-phenyltetrahydro-1,3-oxazin-2-one:NAD+ oxidoreductase, EC 1.1.1.1
   NAD + 4-Hydroxy-5-phenyltetrahydro-1,3-oxazin-2-one <-> NADH + H+ + 5-Phenyl-1,3-oxazinane-2,4-dione  (cytosol)
   Genes: 1600_._25_._peg_._504

2. alcophosphamide:NAD+ oxidoreductase, EC 1.1.1.1
   NADH + H+ + Aldophosphamide <-> NAD + Alcophosphamide  (cytosol)
   Genes: 1600_._25_._peg_._504

3. 2-phenyl-1,3-propanediol monocarbamate:NAD+ oxidoreductase, EC 1.1.1.1
   NAD + 2-Phenyl-1,3-propanediol monocarbamate <-> NADH + H+ + 3-Carbamoyl-2-phenylpropionaldehyde  (cytosol)
   Genes: 1600_._25_._peg_._504

Subsystem: Drug metabolism - cytochrome P450